AGORA2 Escherichia coli 97 0007: Squalene and cholesterol synthesis
Organism: Escherichia coli 97 0007
4 reactions and 7 genes.

1. Diphosphomevalonate Decarboxylase, Cytosol (DPMVDc)
   (R)-5-Diphosphomevalonate + ATP -> ADP + CO2 + Isopentenyl diphosphate + phosphate  (cytosol)
   Genes: WP_000137640.1

2. Isopentenyl-Diphosphate D-Isomerase (IPDDI), EC 5.3.3.2
   Isopentenyl diphosphate <-> Dimethylallyl diphosphate  (cytosol)
   Genes: WP_001192814.1 or BD66_RS08110

3. (2E,6E)-farnesyl-diphosphate diphosphate-lyase(alpha-farnesene-forming) (FDPDPL)
   Farnesyl diphosphate <-> alpha-Farnesene + Diphosphate  (cytosol)
   Genes: WP_001297933.1 or BD66_RS10820

4. Mevalonate Kinase (ATP) Cytosol (MEVK1c)
   ATP + (R)-mevalonate -> (R)-5-phosphonatomevalonate(3-) + ADP + H+  (cytosol)
   Genes: BD66_RS10405 or WP_001219315.1

Genes: WP_000137640.1, WP_001297933.1, BD66_RS10820, WP_001192814.1, BD66_RS08110, BD66_RS10405, WP_001219315.1